One subsystem of Model Exported from COBRA Toolbox (emilpaulitz/PCM), a genome-scale metabolic model of Arabidopsis thaliana: 7 reactions and 7 genes.

1. AICAR transformylase, EC 2.1.2.3
   10-Formyltetrahydrofolate + 5-amino-1-(5-phospho-D-ribosyl)imidazole-4-carboxamide -> 5,6,7,8-Tetrahydrofolate + 5-Formamidoimidazole-4-carboxamide ribotide  (chloroplast)
   Genes: LOC102602993 or lcl_NW_006239233.1_prot_XP_006359945.1_27406

2. PRAM_GAR lygase, EC 6.3.4.13
   Adenosine 5-triphosphate + Glycine + 5-phospho-beta-D-ribosylaminium -> Adenosine 5-diphosphate + Orthophosphate + H+, proton + 5-phosphoribosylglycineamide  (chloroplast)
   Genes: LOC102587923

3. MTHF_nfgar formyltransferase, EC 2.1.2.2
   10-Formyltetrahydrofolate + 5-phosphoribosylglycineamide -> H+, proton + 5,6,7,8-Tetrahydrofolate + 5-phosphoribosyl-formylglycinamide  (chloroplast)
   Genes: LOC102577623

4. FGAM_L-glutamate amido-ligase, EC 6.3.5.3
   H2O, water + Adenosine 5-triphosphate + Glutamine + 5-phosphoribosyl-formylglycinamide -> Adenosine 5-diphosphate + Orthophosphate + Glutamate + H+, proton + 5-phosphoribosyl-N-formyl glycineamidine  (chloroplast)

5. 2-Formamido-5-phospo-ribosyl acetamide cyclo-ligase, EC 6.3.3.1
   Adenosine 5-triphosphate + 5-phosphoribosyl-N-formyl glycineamidine -> Adenosine 5-diphosphate + Orthophosphate + H+, proton + 5-Aminoimidazole ribonucleotide  (chloroplast)
   Genes: lcl_NW_006239473.1_prot_NP_001274931.1_34271

6. PIMCAR carboxy-lyase, EC 4.1.1.21
   CO2, carbon dioxide + 5-Aminoimidazole ribonucleotide -> H+, proton + 5-amino-1-(5-phosphonato-D-ribosyl)imidazolium-4-carboxylate  (chloroplast)
   Genes: LOC102597319

7. SAICAR synthetase, EC 6.3.2.6
   Adenosine 5-triphosphate + Aspartate + 5-amino-1-(5-phosphonato-D-ribosyl)imidazolium-4-carboxylate -> Adenosine 5-diphosphate + Orthophosphate + 2 H+, proton + (2S)-2-[5-amino-1-(5-O-phosphonato-beta-D-ribosyl)imidazole-4-carboxamido]succinate  (chloroplast)
   Genes: LOC102590549

Genes: LOC102602993, lcl_NW_006239233.1_prot_XP_006359945.1_27406, lcl_NW_006239473.1_prot_NP_001274931.1_34271, LOC102577623, LOC102597319, LOC102587923, LOC102590549

Subsystem: IMP synthesis